Propanoate metabolism in Saccharomyces cerevisiae S288C
Subsystem of The Consensus Genome-Scale Metabolic Model of Yeast (SchubertP/DeleteriousGenes), a genome-scale metabolic model of Saccharomyces cerevisiae S288C. It holds 4 reactions and 3 genes.

reaction | equation | compartment | EC | gene rule | PMID
MCITSm: 2-methylcitrate synthase | H2O + oxaloacetate + propionyl-CoA → 2-methylcitrate + CoA + H+ | mitochondrion | 2.3.3.1 | CIT3 | 16332871
ACONT3m: aconitase | 2-methylcitrate ⇌ (2S,3R)-3-hydroxybutane-1,2,3-tricarboxylic acid | mitochondrion | 4.2.1.79 | PDH1 | 16332871
MCITL2m: methylisocitrate lyase | (2S,3R)-3-hydroxybutane-1,2,3-tricarboxylic acid → pyruvate + succinate | mitochondrion | 4.1.3.30 | ICL2 | 16332871
MGSA: methylglyoxal synthase | dihydroxyacetone phosphate → methylglyoxal + phosphate | cytoplasm | 4.2.3.3 | - | -

Genes: PDH1, ICL2, CIT3